One subsystem of iDJ1518 (MetaSys-LISBP/ethanolamine_metabolism), a genome-scale metabolic model of Escherichia coli str. K-12 substr. MG1655: 6 reactions and 9 genes.
The model file names no subsystems; reactions are grouped by the subsystem or pathway that their identifiers have in BiGG, VMH, KEGG or MetaCyc, so a group may be only a fragment of its pathway.

- L-Glutamine + H2O -> L-Glutamate + Ammonium in the periplasm. Glutaminase (EC 1.4.1.13, 1.4.7.1, 3.5.1.2), encoded by ansB [b2957].
- ATP + L-Glutamate + Ammonium -> ADP + L-Glutamine + H+ + Phosphate in the cytosol. Glutamine synthetase (EC 6.3.1.2), encoded by glnA [b3870].
- L-Glutamine + H2O -> L-Glutamate + Ammonium in the cytosol. Glutaminase (EC 1.4.1.13, 1.4.7.1, 3.5.1.2), encoded by glsA [b0485] or glsB [b1524].
- L-Glutamate + H+ -> 4-Aminobutanoate + CO2 in the cytosol. Glutamate Decarboxylase (EC 4.1.1.15), encoded by gadA [b3517] or gadB [b1493].
- L-Glutamate + H2O + NADP+ <-> 2-Oxoglutarate + H+ + NADPH + Ammonium in the cytosol. Glutamate dehydrogenase (NADP) (EC 1.4.1.13, 1.4.1.3, 1.4.1.4), encoded by gdhA [b1761] or (gltD [b3213] and gltB [b3212]).
- 2-Oxoglutarate + L-Glutamine + H+ + NADPH -> 2 L-Glutamate + NADP+ in the cytosol. Glutamate synthase (NADPH) (EC 1.4.1.13), encoded by gltD [b3213] and gltB [b3212].

Genes: glnA, gadA, gadB, gdhA, gltD, gltB, glsA, glsB, ansB

Subsystem: Glutamate metabolism